Staphylococcus_aureus_subsp._aureus_JH1_SEED_model (yw595/SEED): Reactions with no subsystem (part 2 of 4)
Organism: Staphylococcus aureus subsp. aureus JH1
592 reactions and 235 genes.

134. isoheptadecanoyl-1-acylglycerol-3-phosphate O-acyltransferase, EC 2.3.1.51
   fa11coa + 1-isoheptadecanoyl-sn-glycerol 3-phosphate → CoA + 1,2-diisoheptadecanoyl-sn-glycerol 3-phosphate  (cytosol)
   Genes: peg.86

135. isoheptadecanoyl-Diacylglycerol kinase, EC 2.7.1.107
   ATP + 1,2-Diisoheptadecanoyl-sn-glycerol ⇌ ADP + 1,2-diisoheptadecanoyl-sn-glycerol 3-phosphate  (cytosol)
   Genes: peg.1504

136. isoheptadecanoyl-phosphatidate cytidylyltransferase, EC 2.7.7.41
   CTP + 1,2-diisoheptadecanoyl-sn-glycerol 3-phosphate ⇌ PPi + CDP-1,2-diisoheptadecanoylglycerol  (cytosol)
   Genes: peg.1652

137. isoheptadecanoyl-CDPdiacylglycerol-serine O-phosphatidyltransferase, EC 2.7.8.8
   L-Serine + CDP-1,2-diisoheptadecanoylglycerol → CMP + H+ + Diisoheptadecanoylphosphatidylserine  (cytosol)
   Genes: INITIALGAPFILLING

138. isoheptadecanoyl-phosphatidylserine decarboxylase, EC 4.1.1.65
   2 H+ + Diisoheptadecanoylphosphatidylserine ⇌ CO2 + Diisoheptadecanoylphosphatidylethanolamine  (cytosol)
   Genes: INITIALGAPFILLING

139. Isobranched phosphatidylethanolamine synthesis
   0.0003477 Diisoheptadecanoylphosphatidylethanolamine + 0.0003937 Diisotetradecanoylphosphatidylethanolamine + 0.0003771 Diisopentadecanoylphosphatidylethanolamine + 0.0003618 Diisohexadecanoylphosphatidylethanolamine ⇌ Isobranched phosphatidylethanolamine  (cytosol)
   Genes: UNIVERSAL

140. isoheptadecanoyl-glycerol-3-phosphate O-acyltransferase, EC 2.3.1.15
   Glycerol-3-phosphate + fa11coa → CoA + 1-isoheptadecanoyl-sn-glycerol 3-phosphate  (cytosol)
   Genes: peg.1302 and peg.210

141. stearyl-ACP:[acyl-carrier-protein] transferase, EC 2.3.1.3
   CoA + Octodecanoyl-ACP ⇌ strcoa + ACP  (cytosol)
   Genes: peg.209

142. stearoyl-1-acylglycerol-3-phosphate O-acyltransferase, EC 2.3.1.51
   strcoa + 1-octadecanoyl-sn-glycerol 3-phosphate → CoA + 1,2-dioctadecanoyl-sn-glycerol 3-phosphate  (cytosol)
   Genes: peg.86

143. CDP-diacylglycerol synthetase (n-C18:0), EC 2.7.7.41
   CTP + 1,2-dioctadecanoyl-sn-glycerol 3-phosphate ⇌ PPi + CDP-1,2-dioctadecanoylglycerol  (cytosol)
   Genes: peg.1652

144. diacylglycerol kinase (n-C18:0), EC 2.7.1.107
   ATP + 1,2-Diacyl-sn-glycerol dioctadecanoyl ⇌ ADP + 1,2-dioctadecanoyl-sn-glycerol 3-phosphate  (cytosol)
   Genes: peg.1504

145. stearoyl-glycerol-3-phosphate O-acyltransferase, EC 2.3.1.15
   Glycerol-3-phosphate + strcoa → CoA + 1-octadecanoyl-sn-glycerol 3-phosphate  (cytosol)
   Genes: peg.1302 and peg.210

146. Lysophospholipase L1 (2-acylglycerophosphotidate, n-C18:0) (periplasm), EC 3.1.1.5
   H2O + 1-octadecanoyl-sn-glycerol 3-phosphate ⇌ H+ + Glycerol-3-phosphate + ocdca  (cytosol)
   Genes: (peg.122) or (peg.1694)

147. Phosphatidylglycerol synthase (n-C16:0), EC 2.7.8.5
   Glycerol-3-phosphate + CDP-1,2-dihexadecanoylglycerol ⇌ CMP + Phosphatidylglycerophosphate dihexadecanoyl  (cytosol)
   Genes: peg.1701

148. glycerol-3-phosphate acyltransferase (C14:1), EC 2.3.1.15
   Glycerol-3-phosphate + Tetradecenoyl-ACP → ACP + 1-tetradec-7-enoyl-sn-glycerol 3-phosphate  (cytosol)
   Genes: peg.1302 and peg.210

149. 1-tetradec-7-enoyl-sn-glycerol 3-phosphate O-acyltransferase (n-C14:1), EC 2.3.1.51
   Tetradecenoyl-ACP + 1-tetradec-7-enoyl-sn-glycerol 3-phosphate → ACP + 1,2-ditetradec-7-enoyl-sn-glycerol 3-phosphate  (cytosol)
   Genes: peg.86

150. diacylglycerol kinase (n-C14:1), EC 2.7.1.107
   ATP + 1,2-Diacyl-sn-glycerol ditetradec-7-enoyl ⇌ ADP + 1,2-ditetradec-7-enoyl-sn-glycerol 3-phosphate  (cytosol)
   Genes: peg.1504

151. CDP-diacylglycerol synthetase (n-C14:1), EC 2.7.7.41
   CTP + 1,2-ditetradec-7-enoyl-sn-glycerol 3-phosphate ⇌ PPi + CDP-1,2-ditetradec-7-enoylglycerol  (cytosol)
   Genes: peg.1652

152. Phosphatidylglycerol synthase (n-C14:1), EC 2.7.8.5
   Glycerol-3-phosphate + CDP-1,2-ditetradec-7-enoylglycerol ⇌ CMP + Phosphatidylglycerophosphate ditetradec-7-enoyl  (cytosol)
   Genes: peg.1701

153. Lysophospholipase L1 (2-acylglycerophosphotidate, n-C14:1) (periplasm), EC 3.1.1.5
   H2O + 1-tetradec-7-enoyl-sn-glycerol 3-phosphate ⇌ H+ + Glycerol-3-phosphate + tetradecenoate  (cytosol)
   Genes: (peg.122) or (peg.1694)

154. glycerol-3-phosphate acyltransferase (C12:0), EC 2.3.1.15
   Glycerol-3-phosphate + Dodecanoyl-ACP → ACP + 1-dodecanoyl-sn-glycerol 3-phosphate  (cytosol)
   Genes: peg.1302 and peg.210

155. 1-tetradecanoyl-sn-glycerol 3-phosphate O-acyltransferase (n-C12:0), EC 2.3.1.51
   Dodecanoyl-ACP + 1-dodecanoyl-sn-glycerol 3-phosphate → ACP + 1,2-didodecanoyl-sn-glycerol 3-phosphate  (cytosol)
   Genes: peg.86

156. diacylglycerol kinase (n-C12:0), EC 2.7.1.107
   ATP + 1,2-Diacyl-sn-glycerol didodecanoyl ⇌ ADP + 1,2-didodecanoyl-sn-glycerol 3-phosphate  (cytosol)
   Genes: peg.1504

157. CDP-diacylglycerol synthetase (n-C12:0), EC 2.7.7.41
   CTP + 1,2-didodecanoyl-sn-glycerol 3-phosphate ⇌ PPi + CDP-1,2-didodecanoylglycerol  (cytosol)
   Genes: peg.1652

158. Phosphatidylglycerol synthase (n-C16:1), EC 2.7.8.5
   Glycerol-3-phosphate + CDP-1,2-dihexadec-9-enoylglycerol ⇌ CMP + Phosphatidylglycerophosphate dihexadec-9-enoyl  (cytosol)
   Genes: peg.1701

159. Lysophospholipase L2 (2-acylglycerophosphotidate, n-C14:1), EC 3.1.1.5
   H2O + 2-tetradec-7-enoyl-sn-glycerol 3-phosphate ⇌ H+ + Glycerol-3-phosphate + tetradecenoate  (cytosol)
   Genes: (peg.122) or (peg.1694)

160. glycerol-3-phosphate acyltransferase (C18:0), EC 2.3.1.15
   Glycerol-3-phosphate + Octadecanoyl-ACP → ACP + 1-octadecanoyl-sn-glycerol 3-phosphate  (cytosol)
   Genes: peg.1302 and peg.210

161. 1-octadecanoyl-sn-glycerol 3-phosphate O-acyltransferase (n-C18:0), EC 2.3.1.51
   Octadecanoyl-ACP + 1-octadecanoyl-sn-glycerol 3-phosphate → ACP + 1,2-dioctadecanoyl-sn-glycerol 3-phosphate  (cytosol)
   Genes: peg.86

162. glycerol-3-phosphate transport in via proton symport
   H+ [extracellular] + Glycerol-3-phosphate [extracellular] ⇌ H+ [cytosol] + Glycerol-3-phosphate [cytosol]
   Genes: peg.560

163. Phosphatidylglycerol synthase (n-C18:1), EC 2.7.8.5
   Glycerol-3-phosphate + CDP-1,2-dioctadec-11-enoylglycerol ⇌ CMP + Phosphatidylglycerophosphate dioctadec-11-enoyl  (cytosol)
   Genes: peg.1701

164. Lysophospholipase L2 (2-acylglycerophosphotidate, n-C12:0), EC 3.1.1.5
   H2O + 2-dodecanoyl-sn-glycerol 3-phosphate ⇌ H+ + Glycerol-3-phosphate + ddca  (cytosol)
   Genes: (peg.122) or (peg.1694)

165. glycerol-3-phosphate acyltransferase (C16:1), EC 2.3.1.15
   Glycerol-3-phosphate + Hexadecenoyl-ACP → ACP + 1-hexadec-9-enoyl-sn-glycerol 3-phosphate  (cytosol)
   Genes: peg.1302 and peg.210

166. 1-hexadec-7-enoyl-sn-glycerol 3-phosphate O-acyltransferase (n-C16:1), EC 2.3.1.51
   Hexadecenoyl-ACP + 1-hexadec-9-enoyl-sn-glycerol 3-phosphate → ACP + 1,2-dihexadec-9-enoyl-sn-glycerol 3-phosphate  (cytosol)
   Genes: peg.86

167. diacylglycerol kinase (n-C16:1), EC 2.7.1.107
   ATP + 1,2-Diacyl-sn-glycerol dihexadec-9-enoyl ⇌ ADP + 1,2-dihexadec-9-enoyl-sn-glycerol 3-phosphate  (cytosol)
   Genes: peg.1504

168. CDP-diacylglycerol synthetase (n-C16:1), EC 2.7.7.41
   CTP + 1,2-dihexadec-9-enoyl-sn-glycerol 3-phosphate ⇌ PPi + CDP-1,2-dihexadec-9-enoylglycerol  (cytosol)
   Genes: peg.1652

169. Lysophospholipase L2 (2-acylglycerophosphotidate, n-C16:1), EC 3.1.1.5
   H2O + 2-hexadec-9-enoyl-sn-glycerol 3-phosphate ⇌ H+ + Glycerol-3-phosphate + hexadecenoate  (cytosol)
   Genes: (peg.122) or (peg.1694)

170. Lysophospholipase L1 (2-acylglycerophosphotidate, n-C18:1) (periplasm), EC 3.1.1.5
   H2O + 1-octadec-11-enoyl-sn-glycerol 3-phosphate ⇌ H+ + Glycerol-3-phosphate + octadecenoate  (cytosol)
   Genes: (peg.122) or (peg.1694)

171. glycerol-3-phosphate acyltransferase (C18:1), EC 2.3.1.15
   Glycerol-3-phosphate + Octadecenoyl-ACP → ACP + 1-octadec-11-enoyl-sn-glycerol 3-phosphate  (cytosol)
   Genes: peg.1302 and peg.210

172. 1-octadec-7-enoyl-sn-glycerol 3-phosphate O-acyltransferase (n-C18:1), EC 2.3.1.51
   Octadecenoyl-ACP + 1-octadec-11-enoyl-sn-glycerol 3-phosphate → ACP + 1,2-dioctadec-11-enoyl-sn-glycerol 3-phosphate  (cytosol)
   Genes: peg.86

173. CDP-diacylglycerol synthetase (n-C18:1), EC 2.7.7.41
   CTP + 1,2-dioctadec-11-enoyl-sn-glycerol 3-phosphate ⇌ PPi + CDP-1,2-dioctadec-11-enoylglycerol  (cytosol)
   Genes: peg.1652

174. diacylglycerol kinase (n-C18:1), EC 2.7.1.107
   ATP + 1,2-Diacyl-sn-glycerol dioctadec-11-enoyl ⇌ ADP + 1,2-dioctadec-11-enoyl-sn-glycerol 3-phosphate  (cytosol)
   Genes: peg.1504

175. Lysophospholipase L1 (2-acylglycerophosphoglycerol, n-C18:1) (periplasm), EC 3.1.1.5
   H2O + 1-Acyl-sn-glycero-3-phosphoglycerol octadec-11-enoyl ⇌ H+ + Glycerophosphoglycerol + octadecenoate  (cytosol)
   Genes: (peg.122) or (peg.1694)

176. Lysophospholipase L1 (2-acylglycerophosphoglycerol, n-C16:1) (periplasm), EC 3.1.1.5
   H2O + 1-Acyl-sn-glycero-3-phosphoglycerol hexadec-9-enoyl ⇌ H+ + Glycerophosphoglycerol + hexadecenoate  (cytosol)
   Genes: (peg.122) or (peg.1694)

177. Lysophospholipase L2 (2-acylglycerophosphoglycerol, n-C12:0), EC 3.1.1.5
   H2O + 2-Acyl-sn-glycero-3-phosphoglycerol dodecanoyl ⇌ H+ + ddca + Glycerophosphoglycerol  (cytosol)
   Genes: (peg.122) or (peg.1694)

178. Lysophospholipase L2 (2-acylglycerophosphoethanolamine, n-C12:0), EC 3.1.1.5
   H2O + 2-Acyl-sn-glycero-3-phosphoethanolamine dodecanoyl ⇌ H+ + Glycerophosphoethanolamine + ddca  (cytosol)
   Genes: (peg.122) or (peg.1694)

179. Lysophospholipase L2 (2-acylglycerophosphoethanolamine, n-C16:0), EC 3.1.1.5
   H2O + 2-Acyl-sn-glycero-3-phosphoethanolamine (n-C16:0) ⇌ H+ + Palmitate + Glycerophosphoethanolamine  (cytosol)
   Genes: (peg.122) or (peg.1694)

180. Lysophospholipase L2 (2-acylglycerophosphoglycerol, n-C16:0), EC 3.1.1.5
   H2O + 2-Acyl-sn-glycero-3-phosphoglycerol hexadecanoyl ⇌ H+ + Palmitate + Glycerophosphoglycerol  (cytosol)
   Genes: (peg.122) or (peg.1694)

181. Lysophospholipase L2 (2-acylglycerophosphoglycerol, n-C16:1), EC 3.1.1.5
   H2O + 2-Acyl-sn-glycero-3-phosphoglycerol hexadec-9-enoyl ⇌ H+ + Glycerophosphoglycerol + hexadecenoate  (cytosol)
   Genes: (peg.122) or (peg.1694)

182. Lysophospholipase L2 (2-acylglycerophosphoglycerol, n-C14:1), EC 3.1.1.5
   H2O + 2-Acyl-sn-glycero-3-phosphoglycerol tetradec-7-enoyl ⇌ H+ + Glycerophosphoglycerol + tetradecenoate  (cytosol)
   Genes: (peg.122) or (peg.1694)

183. Lysophospholipase L1 (2-acylglycerophosphoglycerol, n-C14:1) (periplasm), EC 3.1.1.5
   H2O + 1-Acyl-sn-glycero-3-phosphoglycerol tetradec-7-enoyl ⇌ H+ + Glycerophosphoglycerol + tetradecenoate  (cytosol)
   Genes: (peg.122) or (peg.1694)

184. Lysophospholipase L1 (2-acylglycerophosphoglycerol, n-C14:0) (periplasm), EC 3.1.1.5
   H2O + 1-Acyl-sn-glycero-3-phosphoglycerol tetradecanoyl ⇌ H+ + Glycerophosphoglycerol + Myristic acid  (cytosol)
   Genes: (peg.122) or (peg.1694)

185. Lysophospholipase L1 (2-acylglycerophosphoglycerol, n-C18:0) (periplasm), EC 3.1.1.5
   H2O + 1-Acyl-sn-glycero-3-phosphoglycerol octadecanoyl ⇌ H+ + ocdca + Glycerophosphoglycerol  (cytosol)
   Genes: (peg.122) or (peg.1694)

186. fatty-acid--CoA ligase (octadecanoate), EC 6.2.1.3
   ATP + CoA + H+ + ocdca → PPi + AMP + strcoa  (cytosol)
   Genes: (peg.2433) or (peg.1889)

187. Lysophospholipase L2 (2-acylglycerophosphoethanolamine, n-C18:0), EC 3.1.1.5
   H2O + 2-Acyl-sn-glycero-3-phosphoethanolamine (n-C18:0) ⇌ H+ + Glycerophosphoethanolamine + ocdca  (cytosol)
   Genes: (peg.122) or (peg.1694)

188. Lysophospholipase L1 (2-acylglycerophosphoethanolamine, n-C14:0) (periplasm), EC 3.1.1.5
   H2O + 1-Acyl-sn-glycero-3-phosphoethanolamine tetradecanoyl ⇌ H+ + Glycerophosphoethanolamine + Myristic acid  (cytosol)
   Genes: (peg.122) or (peg.1694)

189. Lysophospholipase L2 (2-acylglycerophosphoethanolamine, n-C14:0), EC 3.1.1.5
   H2O + 2-Acyl-sn-glycero-3-phosphoethanolamine tetradecanoyl ⇌ H+ + Glycerophosphoethanolamine + Myristic acid  (cytosol)
   Genes: (peg.122) or (peg.1694)

190. fatty-acid--CoA ligase (tetradecanoate), EC 6.2.1.3
   ATP + CoA + H+ + Myristic acid → PPi + AMP + Myristoyl-CoA  (cytosol)
   Genes: (peg.2433) or (peg.1889)

191. Lysophospholipase L2 (2-acylglycerophosphoglycerol, n-C14:0), EC 3.1.1.5
   H2O + 2-Acyl-sn-glycero-3-phosphoglycerol tetradecanoyl ⇌ H+ + Glycerophosphoglycerol + Myristic acid  (cytosol)
   Genes: (peg.122) or (peg.1694)

192. Lysophospholipase L2 (2-acylglycerophosphoglycerol, n-C18:0), EC 3.1.1.5
   H2O + 2-Acyl-sn-glycero-3-phosphoglycerol octadecanoyl ⇌ H+ + ocdca + Glycerophosphoglycerol  (cytosol)
   Genes: (peg.122) or (peg.1694)

193. fatty-acid--CoA ligase (hexadecenoate), peroxisomal, EC 6.2.1.3
   ATP + CoA + H+ + hexadecenoate → PPi + AMP + Hexadecenoyl-CoA  (cytosol)
   Genes: (peg.2433) or (peg.1889)

194. fatty-acid--CoA ligase (octadecenoate), EC 6.2.1.3
   ATP + CoA + H+ + octadecenoate → PPi + AMP + Octadecenoyl-CoA  (cytosol)
   Genes: (peg.2433) or (peg.1889)

195. 4-methyl-3-oxo-hexanoyl-ACP:NADP+ oxidoreductase, EC 1.1.1.0
   NADPH + H+ + 4-methyl-3-oxo-hexanoyl-ACP ⇌ NADP + 4-methyl-3-hydroxy-hexanoyl-ACP  (cytosol)
   Genes: peg.208

196. 4-methyl-3-hydroxy-hexanoyl-ACP hydro-lyase, EC 4.2.1.0
   4-methyl-3-hydroxy-hexanoyl-ACP ⇌ H2O + 4-methyl-trans-hex-2-enoyl-ACP  (cytosol)
   Genes: peg.309

197. 4-methyl-trans-hex-2-enoyl-ACP:NAD+ oxidoreductase (A-specific), EC 1.3.1.0
   NADH + H+ + 4-methyl-trans-hex-2-enoyl-ACP → NAD + 4-methyl-hexanoyl-ACP  (cytosol)
   Genes: peg.1752

198. 4-methyl-hexanoyl-ACP:malonyl-[acyl-carrier-protein] C-acyltransferase (decarboxylating), EC 2.3.1.0
   H+ + Malonyl-acyl-carrierprotein- + 4-methyl-hexanoyl-ACP → CO2 + ACP + 6-methyl-3-oxo-octanoyl-ACP  (cytosol)
   Genes: peg.2237 and peg.2271

199. 6-methyl-3-oxo-octanoyl-ACP:NADP+ oxidoreductase, EC 1.1.1.0
   NADPH + H+ + 6-methyl-3-oxo-octanoyl-ACP ⇌ NADP + 6-methyl-3-hydroxy-octanoyl-ACP  (cytosol)
   Genes: peg.208

200. 6-methyl-3-hydroxy-octanoyl-ACP hydro-lyase, EC 4.2.1.0
   6-methyl-3-hydroxy-octanoyl-ACP ⇌ H2O + 6-methyl-trans-oct-2-enoyl-ACP  (cytosol)
   Genes: peg.309

201. 6-methyl-trans-oct-2-enoyl-ACP:NAD+ oxidoreductase (A-specific), EC 1.3.1.0
   NADH + H+ + 6-methyl-trans-oct-2-enoyl-ACP → NAD + 6-methyl-octanoyl-ACP  (cytosol)
   Genes: peg.1752

202. 6-methyl-octanoyl-ACP:malonyl-[acyl-carrier-protein] C-acyltransferase (decarboxylating), EC 2.3.1.0
   H+ + Malonyl-acyl-carrierprotein- + 6-methyl-octanoyl-ACP → CO2 + ACP + 8-methyl-3-oxo-decanoyl-ACP  (cytosol)
   Genes: peg.2237 and peg.2271

203. 8-methyl-3-oxo-decanoyl-ACP:NADP+ oxidoreductase, EC 1.1.1.0
   NADPH + H+ + 8-methyl-3-oxo-decanoyl-ACP ⇌ NADP + 8-methyl-3-hydroxy-decanoyl-ACP  (cytosol)
   Genes: peg.208

204. 8-methyl-3-hydroxy-decanoyl-ACP hydro-lyase, EC 4.2.1.0
   8-methyl-3-hydroxy-decanoyl-ACP ⇌ H2O + 8-methyl-trans-dec-2-enoyl-ACP  (cytosol)
   Genes: peg.309

205. 8-methyl-trans-dec-2-enoyl-ACP:NAD+ oxidoreductase (A-specific), EC 1.3.1.0
   NADH + H+ + 8-methyl-trans-dec-2-enoyl-ACP → NAD + 8-methyl-decanoyl-ACP  (cytosol)
   Genes: peg.1752

206. 8-methyl-decanoyl-ACP:malonyl-[acyl-carrier-protein] C-acyltransferase (decarboxylating), EC 2.3.1.0
   H+ + Malonyl-acyl-carrierprotein- + 8-methyl-decanoyl-ACP → CO2 + ACP + 10-methyl-3-oxo-dodecanoyl-ACP  (cytosol)
   Genes: peg.2237 and peg.2271

207. 10-methyl-3-oxo-dodecanoyl-ACP:NADP+ oxidoreductase, EC 1.1.1.0
   NADPH + H+ + 10-methyl-3-oxo-dodecanoyl-ACP ⇌ NADP + 10-methyl-3-hydroxy-dodecanoyl-ACP  (cytosol)
   Genes: peg.208

208. 10-methyl-3-hydroxy-dodecanoyl-ACP hydro-lyase, EC 4.2.1.0
   10-methyl-3-hydroxy-dodecanoyl-ACP ⇌ H2O + 10-methyl-trans-dodec-2-enoyl-ACP  (cytosol)
   Genes: peg.309

209. 10-methyl-trans-dodec-2-enoyl-ACP:NAD+ oxidoreductase (A-specific), EC 1.3.1.0
   NADH + H+ + 10-methyl-trans-dodec-2-enoyl-ACP → NAD + 10-methyl-dodecanoyl-ACP  (cytosol)
   Genes: peg.1752

210. 10-methyl-dodecanoyl-ACP:malonyl-[acyl-carrier-protein] C-acyltransferase (decarboxylating), EC 2.3.1.0
   H+ + Malonyl-acyl-carrierprotein- + 10-methyl-dodecanoyl-ACP → CO2 + ACP + 12-methyl-3-oxo-tetra-decanoyl-ACP  (cytosol)
   Genes: peg.2237 and peg.2271

211. 12-methyl-3-oxo-tetra-decanoyl-ACP:NADP+ oxidoreductase, EC 1.1.1.0
   NADPH + H+ + 12-methyl-3-oxo-tetra-decanoyl-ACP ⇌ NADP + 12-methyl-3-hydroxy-tetra-decanoyl-ACP  (cytosol)
   Genes: peg.208

212. 12-methyl-3-hydroxy-tetra-decanoyl-ACP hydro-lyase, EC 4.2.1.0
   12-methyl-3-hydroxy-tetra-decanoyl-ACP ⇌ H2O + 12-methyl-trans-tetra-dec-2-enoyl-ACP  (cytosol)
   Genes: peg.309

213. 12-methyl-trans-tetra-dec-2-enoyl-ACP:NAD+ oxidoreductase (A-specific), EC 1.3.1.0
   NADH + H+ + 12-methyl-trans-tetra-dec-2-enoyl-ACP → NAD + 12-methyl-tetra-decanoyl-ACP  (cytosol)
   Genes: peg.1752

214. 12-methyl-tetra-decanoyl-ACP:malonyl-[acyl-carrier-protein] C-acyltransferase (decarboxylating), EC 2.3.1.0
   H+ + Malonyl-acyl-carrierprotein- + 12-methyl-tetra-decanoyl-ACP → CO2 + ACP + 14-methyl-3-oxo-hexa-decanoyl-ACP  (cytosol)
   Genes: peg.2237 and peg.2271

215. 14-methyl-3-oxo-hexa-decanoyl-ACP:NADP+ oxidoreductase, EC 1.1.1.0
   NADPH + H+ + 14-methyl-3-oxo-hexa-decanoyl-ACP ⇌ NADP + 14-methyl-3-hydroxy-hexa-decanoyl-ACP  (cytosol)
   Genes: peg.208

216. 14-methyl-3-hydroxy-hexa-decanoyl-ACP hydro-lyase, EC 4.2.1.0
   14-methyl-3-hydroxy-hexa-decanoyl-ACP ⇌ H2O + 14-methyl-trans-hexa-dec-2-enoyl-ACP  (cytosol)
   Genes: peg.309

217. 14-methyl-trans-hexa-dec-2-enoyl-ACP:NAD+ oxidoreductase (A-specific), EC 1.3.1.0
   NADH + H+ + 14-methyl-trans-hexa-dec-2-enoyl-ACP → NAD + 14-methyl-hexa-decanoyl-ACP  (cytosol)
   Genes: peg.1752

218. palmitoyl-1-acylglycerol-3-phosphate O-acyltransferase, EC 2.3.1.51
   Palmitoyl-CoA + 1-hexadecanoyl-sn-glycerol 3-phosphate → CoA + 1,2-dihexadecanoyl-sn-glycerol 3-phosphate  (cytosol)
   Genes: peg.86

219. diacylglycerol kinase (n-C16:0), EC 2.7.1.107
   ATP + 1,2-Diacyl-sn-glycerol dihexadecanoyl ⇌ ADP + 1,2-dihexadecanoyl-sn-glycerol 3-phosphate  (cytosol)
   Genes: peg.1504

220. CDP-diacylglycerol synthetase (n-C16:0), EC 2.7.7.41
   CTP + 1,2-dihexadecanoyl-sn-glycerol 3-phosphate ⇌ PPi + CDP-1,2-dihexadecanoylglycerol  (cytosol)
   Genes: peg.1652

221. 1-hexadecanoyl-sn-glycerol 3-phosphate O-acyltransferase (n-C16:0), EC 2.3.1.51
   Palmitoyl-ACP + 1-hexadecanoyl-sn-glycerol 3-phosphate → ACP + 1,2-dihexadecanoyl-sn-glycerol 3-phosphate  (cytosol)
   Genes: peg.86

222. 1-tetradecanoyl-sn-glycerol 3-phosphate O-acyltransferase (n-C14:0), EC 2.3.1.51
   Myristoyl-ACP + 1-tetradecanoyl-sn-glycerol 3-phosphate → ACP + 1,2-ditetradecanoyl-sn-glycerol 3-phosphate  (cytosol)
   Genes: peg.86

223. Isobranched carbiolipin synthesis
   0.0002371 Isoheptadecanoylcardiolipin (B. subtilis) + 0.0002576 Isopentadecanoylcardiolipin (B. subtilis) + 0.0002469 Isohexadecanoylcardiolipin (B. subtilis) ⇌ Isobranched carbiolipin  (cytosol)
   Genes: UNIVERSAL

224. Isobranched phosphatidylglycerol synthesis
   0.0003338 Diisoheptadecanoylphosphatidylglycerol + 0.0003759 Diisotetradecanoylphosphatidylglycerol + 0.0003608 Diisopentadecanoylphosphatidylglycerol + 0.0003467 Diisohexadecanoylphosphatidylglycerol ⇌ Isobranched phosphatidylglycerol  (cytosol)
   Genes: UNIVERSAL

225. 5-methyl-3-oxo-hexanoyl-ACP:NADP+ oxidoreductase, EC 1.1.1.0
   NADPH + H+ + 5-methyl-3-oxo-hexanoyl-ACP ⇌ NADP + 5-methyl-3-hydroxy-hexanoyl-ACP  (cytosol)
   Genes: peg.208

226. 5-methyl-3-hydroxy-hexanoyl-ACP hydro-lyase, EC 4.2.1.0
   5-methyl-3-hydroxy-hexanoyl-ACP ⇌ H2O + 5-methyl-trans-hex-2-enoyl-ACP  (cytosol)
   Genes: peg.309

227. 5-methyl-trans-hex-2-enoyl-ACP:NAD+ oxidoreductase (A-specific), EC 1.3.1.0
   NADH + H+ + 5-methyl-trans-hex-2-enoyl-ACP → NAD + 5-methyl-hexanoyl-ACP  (cytosol)
   Genes: peg.1752

228. 5-methyl-hexanoyl-ACP:malonyl-[acyl-carrier-protein] C-acyltransferase (decarboxylating), EC 2.3.1.0
   H+ + Malonyl-acyl-carrierprotein- + 5-methyl-hexanoyl-ACP → CO2 + ACP + 7-methyl-3-oxo-octanoyl-ACP  (cytosol)
   Genes: peg.2237 and peg.2271

229. 7-methyl-3-oxo-octanoyl-ACP:NADP+ oxidoreductase, EC 1.1.1.0
   NADPH + H+ + 7-methyl-3-oxo-octanoyl-ACP ⇌ NADP + 7-methyl-3-hydroxy-octanoyl-ACP  (cytosol)
   Genes: peg.208

230. 7-methyl-3-hydroxy-octanoyl-ACP hydro-lyase, EC 4.2.1.0
   7-methyl-3-hydroxy-octanoyl-ACP ⇌ H2O + 7-methyl-trans-oct-2-enoyl-ACP  (cytosol)
   Genes: peg.309

231. 7-methyl-trans-oct-2-enoyl-ACP:NAD+ oxidoreductase (A-specific), EC 1.3.1.0
   NADH + H+ + 7-methyl-trans-oct-2-enoyl-ACP → NAD + 7-methyl-octanoyl-ACP  (cytosol)
   Genes: peg.1752

232. 7-methyl-octanoyl-ACP:malonyl-[acyl-carrier-protein] C-acyltransferase (decarboxylating), EC 2.3.1.0
   H+ + Malonyl-acyl-carrierprotein- + 7-methyl-octanoyl-ACP → CO2 + ACP + 9-methyl-3-oxo-decanoyl-ACP  (cytosol)
   Genes: peg.2237 and peg.2271

233. 9-methyl-3-oxo-decanoyl-ACP:NADP+ oxidoreductase, EC 1.1.1.0
   NADPH + H+ + 9-methyl-3-oxo-decanoyl-ACP ⇌ NADP + 9-methyl-3-hydroxy-decanoyl-ACP  (cytosol)
   Genes: peg.208

234. 9-methyl-3-hydroxy-decanoyl-ACP hydro-lyase, EC 4.2.1.0
   9-methyl-3-hydroxy-decanoyl-ACP ⇌ H2O + 9-methyl-trans-dec-2-enoyl-ACP  (cytosol)
   Genes: peg.309

235. 9-methyl-trans-dec-2-enoyl-ACP:NAD+ oxidoreductase (A-specific), EC 1.3.1.0
   NADH + H+ + 9-methyl-trans-dec-2-enoyl-ACP → NAD + 9-methyl-decanoyl-ACP  (cytosol)
   Genes: peg.1752

236. 9-methyl-decanoyl-ACP:malonyl-[acyl-carrier-protein] C-acyltransferase (decarboxylating), EC 2.3.1.0
   H+ + Malonyl-acyl-carrierprotein- + 9-methyl-decanoyl-ACP → CO2 + ACP + 11-methyl-3-oxo-dodecanoyl-ACP  (cytosol)
   Genes: peg.2237 and peg.2271

237. 11-methyl-3-oxo-dodecanoyl-ACP:NADP+ oxidoreductase, EC 1.1.1.0
   NADPH + H+ + 11-methyl-3-oxo-dodecanoyl-ACP ⇌ NADP + 11-methyl-3-hydroxy-dodecanoyl-ACP  (cytosol)
   Genes: peg.208

238. 11-methyl-3-hydroxy-dodecanoyl-ACP hydro-lyase, EC 4.2.1.0
   11-methyl-3-hydroxy-dodecanoyl-ACP ⇌ H2O + 11-methyl-trans-dodec-2-enoyl-ACP  (cytosol)
   Genes: peg.309

239. 11-methyl-trans-dodec-2-enoyl-ACP:NAD+ oxidoreductase (A-specific), EC 1.3.1.0
   NADH + H+ + 11-methyl-trans-dodec-2-enoyl-ACP → NAD + 11-methyl-dodecanoyl-ACP  (cytosol)
   Genes: peg.1752

240. 11-methyl-dodecanoyl-ACP:malonyl-[acyl-carrier-protein] C-acyltransferase (decarboxylating), EC 2.3.1.0
   H+ + Malonyl-acyl-carrierprotein- + 11-methyl-dodecanoyl-ACP → CO2 + ACP + 13-methyl-3-oxo-tetra-decanoyl-ACP  (cytosol)
   Genes: peg.2237 and peg.2271

241. 13-methyl-3-oxo-tetra-decanoyl-ACP:NADP+ oxidoreductase, EC 1.1.1.0
   NADPH + H+ + 13-methyl-3-oxo-tetra-decanoyl-ACP ⇌ NADP + 13-methyl-3-hydroxy-tetra-decanoyl-ACP  (cytosol)
   Genes: peg.208

242. 13-methyl-3-hydroxy-tetra-decanoyl-ACP hydro-lyase, EC 4.2.1.0
   13-methyl-3-hydroxy-tetra-decanoyl-ACP ⇌ H2O + 13-methyl-trans-tetra-dec-2-enoyl-ACP  (cytosol)
   Genes: peg.309

243. 13-methyl-trans-tetra-dec-2-enoyl-ACP:NAD+ oxidoreductase (A-specific), EC 1.3.1.0
   NADH + H+ + 13-methyl-trans-tetra-dec-2-enoyl-ACP → NAD + 13-methyl-tetra-decanoyl-ACP  (cytosol)
   Genes: peg.1752

244. 13-methyl-tetra-decanoyl-ACP:malonyl-[acyl-carrier-protein] C-acyltransferase (decarboxylating), EC 2.3.1.0
   H+ + Malonyl-acyl-carrierprotein- + 13-methyl-tetra-decanoyl-ACP → CO2 + ACP + 15-methyl-3-oxo-hexa-decanoyl-ACP  (cytosol)
   Genes: peg.2237 and peg.2271

245. 15-methyl-3-oxo-hexa-decanoyl-ACP:NADP+ oxidoreductase, EC 1.1.1.0
   NADPH + H+ + 15-methyl-3-oxo-hexa-decanoyl-ACP ⇌ NADP + 15-methyl-3-hydroxy-hexa-decanoyl-ACP  (cytosol)
   Genes: peg.208

246. 15-methyl-3-hydroxy-hexa-decanoyl-ACP hydro-lyase, EC 4.2.1.0
   15-methyl-3-hydroxy-hexa-decanoyl-ACP ⇌ H2O + 15-methyl-trans-hexa-dec-2-enoyl-ACP  (cytosol)
   Genes: peg.309

247. 15-methyl-trans-hexa-dec-2-enoyl-ACP:NAD+ oxidoreductase (A-specific), EC 1.3.1.0
   NADH + H+ + 15-methyl-trans-hexa-dec-2-enoyl-ACP → NAD + 15-methyl-hexa-decanoyl-ACP  (cytosol)
   Genes: peg.1752

248. 4-methyl-3-oxo-pentanoyl-ACP:NADP+ oxidoreductase, EC 1.1.1.0
   NADPH + H+ + 4-methyl-3-oxo-pentanoyl-ACP ⇌ NADP + 4-methyl-3-hydroxy-pentanoyl-ACP  (cytosol)
   Genes: peg.208

249. 4-methyl-3-hydroxy-pentanoyl-ACP hydro-lyase, EC 4.2.1.0
   4-methyl-3-hydroxy-pentanoyl-ACP ⇌ H2O + 4-methyl-trans-pent-2-enoyl-ACP  (cytosol)
   Genes: peg.309

250. 4-methyl-trans-pent-2-enoyl-ACP:NAD+ oxidoreductase (A-specific), EC 1.3.1.0
   NADH + H+ + 4-methyl-trans-pent-2-enoyl-ACP → NAD + 4-methyl-pentanoyl-ACP  (cytosol)
   Genes: peg.1752

251. 4-methyl-pentanoyl-ACP:malonyl-[acyl-carrier-protein] C-acyltransferase (decarboxylating), EC 2.3.1.0
   H+ + Malonyl-acyl-carrierprotein- + 4-methyl-pentanoyl-ACP → CO2 + ACP + 6-methyl-3-oxo-heptanoyl-ACP  (cytosol)
   Genes: peg.2237 and peg.2271

252. 6-methyl-3-oxo-heptanoyl-ACP:NADP+ oxidoreductase, EC 1.1.1.0
   NADPH + H+ + 6-methyl-3-oxo-heptanoyl-ACP ⇌ NADP + 6-methyl-3-hydroxy-heptanoyl-ACP  (cytosol)
   Genes: peg.208

253. 6-methyl-3-hydroxy-heptanoyl-ACP hydro-lyase, EC 4.2.1.0
   6-methyl-3-hydroxy-heptanoyl-ACP ⇌ H2O + 6-methyl-trans-hept-2-enoyl-ACP  (cytosol)
   Genes: peg.309

254. 6-methyl-trans-hept-2-enoyl-ACP:NAD+ oxidoreductase (A-specific), EC 1.3.1.0
   NADH + H+ + 6-methyl-trans-hept-2-enoyl-ACP → NAD + 6-methyl-heptanoyl-ACP  (cytosol)
   Genes: peg.1752

255. 6-methyl-heptanoyl-ACP:malonyl-[acyl-carrier-protein] C-acyltransferase (decarboxylating), EC 2.3.1.0
   H+ + Malonyl-acyl-carrierprotein- + 6-methyl-heptanoyl-ACP → CO2 + ACP + 8-methyl-3-oxo-nonanoyl-ACP  (cytosol)
   Genes: peg.2237 and peg.2271

256. 8-methyl-3-oxo-nonanoyl-ACP:NADP+ oxidoreductase, EC 1.1.1.0
   NADPH + H+ + 8-methyl-3-oxo-nonanoyl-ACP ⇌ NADP + 8-methyl-3-hydroxy-nonanoyl-ACP  (cytosol)
   Genes: peg.208

257. 8-methyl-3-hydroxy-nonanoyl-ACP hydro-lyase, EC 4.2.1.0
   8-methyl-3-hydroxy-nonanoyl-ACP ⇌ H2O + 8-methyl-trans-non-2-enoyl-ACP  (cytosol)
   Genes: peg.309

258. 8-methyl-trans-non-2-enoyl-ACP:NAD+ oxidoreductase (A-specific), EC 1.3.1.0
   NADH + H+ + 8-methyl-trans-non-2-enoyl-ACP → NAD + 8-methyl-nonanoyl-ACP  (cytosol)
   Genes: peg.1752

259. 8-methyl-nonanoyl-ACP:malonyl-[acyl-carrier-protein] C-acyltransferase (decarboxylating), EC 2.3.1.0
   H+ + Malonyl-acyl-carrierprotein- + 8-methyl-nonanoyl-ACP → CO2 + ACP + 10-methyl-3-oxo-undecanoyl-ACP  (cytosol)
   Genes: peg.2237 and peg.2271

260. 10-methyl-3-oxo-undecanoyl-ACP:NADP+ oxidoreductase, EC 1.1.1.0
   NADPH + H+ + 10-methyl-3-oxo-undecanoyl-ACP ⇌ NADP + 10-methyl-3-hydroxy-undecanoyl-ACP  (cytosol)
   Genes: peg.208

261. 10-methyl-3-hydroxy-undecanoyl-ACP hydro-lyase, EC 4.2.1.0
   10-methyl-3-hydroxy-undecanoyl-ACP ⇌ H2O + 10-methyl-trans-undec-2-enoyl-ACP  (cytosol)
   Genes: peg.309

262. 10-methyl-trans-undec-2-enoyl-ACP:NAD+ oxidoreductase (A-specific), EC 1.3.1.0
   NADH + H+ + 10-methyl-trans-undec-2-enoyl-ACP → NAD + 10-methyl-undecanoyl-ACP  (cytosol)
   Genes: peg.1752

263. 10-methyl-undecanoyl-ACP:malonyl-[acyl-carrier-protein] C-acyltransferase (decarboxylating), EC 2.3.1.0
   H+ + Malonyl-acyl-carrierprotein- + 10-methyl-undecanoyl-ACP → CO2 + ACP + 12-methyl-3-oxo-tridecanoyl-ACP  (cytosol)
   Genes: peg.2237 and peg.2271

264. 12-methyl-3-oxo-tridecanoyl-ACP:NADP+ oxidoreductase, EC 1.1.1.0
   NADPH + H+ + 12-methyl-3-oxo-tridecanoyl-ACP ⇌ NADP + 12-methyl-3-hydroxy-tridecanoyl-ACP  (cytosol)
   Genes: peg.208

265. 12-methyl-3-hydroxy-tridecanoyl-ACP hydro-lyase, EC 4.2.1.0
   12-methyl-3-hydroxy-tridecanoyl-ACP ⇌ H2O + 12-methyl-trans-tridec-2-enoyl-ACP  (cytosol)
   Genes: peg.309

266. 12-methyl-trans-tridec-2-enoyl-ACP:NAD+ oxidoreductase (A-specific), EC 1.3.1.0
   NADH + H+ + 12-methyl-trans-tridec-2-enoyl-ACP → NAD + 12-methyl-tridecanoyl-ACP  (cytosol)
   Genes: peg.1752

267. 12-methyl-tridecanoyl-ACP:malonyl-[acyl-carrier-protein] C-acyltransferase (decarboxylating), EC 2.3.1.0
   H+ + Malonyl-acyl-carrierprotein- + 12-methyl-tridecanoyl-ACP → CO2 + ACP + 14-methyl-3-oxo-pentadecanoyl-ACP  (cytosol)
   Genes: peg.2237 and peg.2271

268. 14-methyl-3-oxo-pentadecanoyl-ACP:NADP+ oxidoreductase, EC 1.1.1.0
   NADPH + H+ + 14-methyl-3-oxo-pentadecanoyl-ACP ⇌ NADP + 14-methyl-3-hydroxy-pentadecanoyl-ACP  (cytosol)
   Genes: peg.208

269. 14-methyl-3-hydroxy-pentadecanoyl-ACP hydro-lyase, EC 4.2.1.0
   14-methyl-3-hydroxy-pentadecanoyl-ACP ⇌ H2O + 14-methyl-trans-pentadec-2-enoyl-ACP  (cytosol)
   Genes: peg.309

270. 14-methyl-trans-pentadec-2-enoyl-ACP:NAD+ oxidoreductase (A-specific), EC 1.3.1.0
   NADH + H+ + 14-methyl-trans-pentadec-2-enoyl-ACP → NAD + 14-methyl-pentadecanoyl-ACP  (cytosol)
   Genes: peg.1752

271. Indole-3-acetamide amidohydrolase, EC 3.5.1.4
   H2O + Indole-3-acetamide → NH3 + Indoleacetate  (cytosol)
   Genes: peg.778

272. D-Glucose-ABC transport, EC 7.5.2.-
   H2O [cytosol] + ATP [cytosol] + D-Glucose [extracellular] → ADP [cytosol] + Phosphate [cytosol] + D-Glucose [cytosol] + H+ [cytosol]
   Genes: peg.1892 and peg.1893 and peg.2035

273. 6-Phospho-beta-D-glucosyl-(1,4)-D-gluxose glucohydrolase, EC 3.2.1.86
   H2O + cellobiose 6-phoshate ⇌ D-Glucose + D-glucose-6-phosphate  (cytosol)
   Genes: peg.1958

274. Glucose-phosphotransferase (PTS) system
   D-Glucose [extracellular] + Phosphoenolpyruvate [cytosol] ⇌ Pyruvate [cytosol] + D-glucose-6-phosphate [cytosol]
   Genes: (peg.1028) or (peg.1384) or (peg.1962)

275. Galactitol transport via PEP:Pyr PTS
   Phosphoenolpyruvate [cytosol] + Dulcose [extracellular] ⇌ Pyruvate [cytosol] + Galactitol 1-phosphate [cytosol]
   Genes: peg.2018 and peg.2020 and peg.2019

276. D-fructose transport via PEP:Pyr PTS
   Phosphoenolpyruvate [cytosol] + D-Fructose [extracellular] ⇌ Pyruvate [cytosol] + D-fructose-1-phosphate [cytosol]
   Genes: peg.2589

277. N-Acetyl-D-glucosamine transport via PEP:Pyr PTS
   Phosphoenolpyruvate [cytosol] + N-Acetyl-D-glucosamine [extracellular] ⇌ Pyruvate [cytosol] + N-Acetyl-D-glucosamine 6-phosphate [cytosol]
   Genes: (peg.1972) or (peg.85)